AGORA 1.03 Escherichia coli O157:H7 str. Sakai: Thiamine metabolism
Organism: Escherichia coli O157:H7 str. Sakai
9 reactions and 10 genes.

1. 4-amino-5-hydroxymethyl-2-methylpyrimidine synthetase (AHMMPS)
   5-amino-1-(5-phospho-D-ribosyl)imidazole + H2O → 4-Amino-5-hydroxymethyl-2-methylpyrimidine + glycolaldehyde + 0.5 O2 + phosphate  (cytosol)
   Genes: 386585.9.peg.5142

2. hydroxymethylpyrimidine kinase (ATP) (HMPK1), EC 2.7.1.49
   4-Amino-5-hydroxymethyl-2-methylpyrimidine + ATP → 4-Amino-2-methyl-5-phosphomethylpyrimidine + ADP + H+  (cytosol)
   Genes: 386585.9.peg.3038

3. phosphomethylpyrimidine kinase (PMPK), EC 2.7.4.7
   4-Amino-2-methyl-5-phosphomethylpyrimidine + ATP → 2-Methyl-4-amino-5-hydroxymethylpyrimidine diphosphate + ADP  (cytosol)
   Genes: 386585.9.peg.3038

4. thiamine-phosphate diphosphorylase (TMPPP), EC 2.5.1.3
   2-Methyl-4-amino-5-hydroxymethylpyrimidine diphosphate + 4-Methyl-5-(2-phosphoethyl)-thiazole + H+ → Diphosphate + Thiamin monophosphate  (cytosol)
   Genes: 386585.9.peg.5141

5. thiamine-phosphate kinase (TMPK), EC 2.7.4.16
   ATP + Thiamin monophosphate → ADP + Thiamine diphosphate  (cytosol)
   Genes: 386585.9.peg.570

6. 4-amino-2-methyl-5-phosphomethylpyrimidine synthetase (AMPMS2)
   5-amino-1-(5-phospho-D-ribosyl)imidazole + H2O + NAD+ → 4-Amino-2-methyl-5-phosphomethylpyrimidine + 2 Formate + 3 H+ + NADH  (cytosol)
   Genes: 386585.9.peg.5142

7. hydroxyethylthiazole kinase (HETZK), EC 2.7.1.50
   4-Methyl-5-(2-hydroxyethyl)-thiazole + ATP → 4-Methyl-5-(2-phosphoethyl)-thiazole + ADP + H+  (cytosol)
   Genes: 386585.9.peg.3039

8. thiazole phosphate synthesis (THZPSN)
   ATP + L-cysteine + 1-deoxy-D-xylulose 5-phosphate + L-tyrosine → 4-Hydroxy-benzyl alcohol + 4-Methyl-5-(2-phosphoethyl)-thiazole + L-alanine + AMP + CO2 + H2O + H+ + Diphosphate  (cytosol)
   Genes: 386585.9.peg.5137 and 386585.9.peg.5138 and 386585.9.peg.5139 and 386585.9.peg.5140

9. thiamine kinase (TMK), EC 2.7.1.89
   ATP + Thiamin → ADP + H+ + Thiamin monophosphate  (cytosol)
   Genes: 386585.9.peg.1585

Genes: 386585.9.peg.5142, 386585.9.peg.3039, 386585.9.peg.3038, 386585.9.peg.5137, 386585.9.peg.5138, 386585.9.peg.5139, 386585.9.peg.5140, 386585.9.peg.1585, 386585.9.peg.570, 386585.9.peg.5141